EMBL GEMs Porphyromonas somerae DSM 23386: Nitrogen metabolism
Organism: Porphyromonas somerae DSM 23386
5 reactions and 4 genes.
The model file names no subsystems; reactions are grouped by the subsystem or pathway that their identifiers have in BiGG, VMH, KEGG or MetaCyc, so a group may be only a fragment of its pathway.

- Agmatine + H2O -> H+ + Ammonium + N-Carbamoylputrescine in the cytosol. Agmatine deaminase (EC 3.5.3.12), encoded by WP_018028242.1.
- 2 H+ + 2 H2O + N-Carbamoylputrescine -> Bicarbonate + Ammonium + Putrescine in the cytosol. N-carbamoylputrescine amidohydrolase, encoded by WP_026161716.1.
- Allantoin + H2O -> Allantoate + H+ in the cytosol. Allantoinase (EC 3.5.2.5), encoded by WP_018027739.1.
- CO2 + 5,10-Methylenetetrahydrofolate + NADH + Ammonium -> Glycine + NAD+ + 5,6,7,8-Tetrahydrofolate in the cytosol. GLYCL 2 (EC 2.1.2.10), encoded by gcvT.
- 2 H+ + H2O + (-)-Ureidoglycolate -> CO2 + Glyoxylate + 2 Ammonium in the cytosol. Ureidoglycolate hydrolase (EC 3.5.3.19), no gene assigned.

Genes: WP_018028242.1, WP_018027739.1, WP_026161716.1, gcvT